3-chlorotoluene degradation II in an organism or community that the file does not name
Subsystem of filtered-Reactions.tbl (DriesClose/Validation-PaRMMoSaHN), a genome-scale metabolic model of an organism or community that the file does not name. It holds 6 reactions and 5 genes.

- H2O + NAD + p-Hydroxybenzaldehyde <=> 2 H+ + NADH + 4-Hydroxybenzoate in the cytosol. 4-hydroxybenzaldehyde:NAD+ oxidoreductase (EC 1.2.1.64), encoded by HFBJIN_04055 or HFBJIN_11770 or HFBJIN_13430 or HFBJIN_25270.
- H2O + NAD + Benzaldehyde <=> 2 H+ + NADH + Benzoate in the cytosol. Benzaldehyde:NAD+ oxidoreductase (EC 1.2.1.29), encoded by HFBJIN_04055 or HFBJIN_11770 or HFBJIN_13430 or HFBJIN_25270.
- H2O + NADP + p-Tolualdehyde <=> 2 H+ + NADPH + Toluate in the cytosol. p-Methylbenzaldehyde:NADP+ oxidoreductase (EC 1.2.1.7), encoded by HFBJIN_04055 or HFBJIN_10130 or HFBJIN_11770 or HFBJIN_13430 or HFBJIN_25270.
- H2O + NADP + o-Tolualdehyde <=> 2 H+ + NADPH + o-Toluate in the cytosol. rxn03934 (EC 1.2.1.7), encoded by HFBJIN_04055 or HFBJIN_10130 or HFBJIN_11770 or HFBJIN_13430 or HFBJIN_25270.
- H2O + NADP + m-Tolualdehyde <=> 2 H+ + NADPH + m-toluate in the cytosol. rxn03935 (EC 1.2.1.7), encoded by HFBJIN_04055 or HFBJIN_10130 or HFBJIN_11770 or HFBJIN_13430 or HFBJIN_25270.
- H2O + NAD + 3-Hydroxybenzaldehyde <=> 2 H+ + NADH + 3-Hydroxybenzoate in the cytosol. 3-hydroxybenzaldehyde:NAD+ oxidoreductase (EC 1.2.1.64), encoded by HFBJIN_04055 or HFBJIN_11770 or HFBJIN_13430 or HFBJIN_25270.